One subsystem of Recon1 (opencobra/cobratoolbox), a genome-scale metabolic model of Homo sapiens: 72 reactions and 25 genes.

- 3 H+ [cytosol] + ATP(4-) [cytosol] + H2O [cytosol] => ADP [cytosol] + phosphate [cytosol] + 4 H+ [lysosome]. V-type ATPase, H+ transporting, lysosomal (EC 3.6.3.14), encoded by (ATP6V0B and ATP6V0C and ATP6V0A4 and ATP6V0E1 and ATP6V0D2 or ATP6V0B and ATP6V0C and ATP6V0A4 and ATP6V0E1 and ATP6V0D1 or ATP6V0B and ATP6V0C and ATP6V0E1 and ATP6V0A1 and ATP6V0D2 or ATP6V0B and ATP6V0C and ATP6V0E1 and ATP6V0A1 and ATP6V0D1 or ATP6V0B and ATP6V0C and ATP6V0E1 and ATP6V0A4 and ATP6V0D2 or ATP6V0B and ATP6V0C and ATP6V0E1 and TCIRG1 and ATP6V0D1 or ATP6V0B and ATP6V0C and ATP6V0E1 and ATP6V0D2 and ATP6V0A4 or ATP6V0B and ATP6V0C and ATP6V0E1 and ATP6V0D1 and ATP6V0A2 or ATP6V0B and ATP6V0C and ATP6V0E1 and TCIRG1 and ATP6V0D2 or ATP6V0B and ATP6V0C and ATP6V0E1 and ATP6V0A4 and ATP6V0D1 or ATP6V0B and ATP6V0C and ATP6V0E1 and ATP6V0D2 and ATP6V0A2 or ATP6V0B and ATP6V0C and ATP6V0E1 and ATP6V0D1 and ATP6V0A4 or ATP6V0B and ATP6V0C and ATP6V0E1 and TCIRG1 and ATP6V0D2 or ATP6V0B and ATP6V0C and ATP6V0E1 and TCIRG1 and ATP6V0D1) and (ATP6V1D and ATP6V1F and ATP6V1G1 and ATP6V1E1 and ATP6V1C1 and ATP6V1A and ATP6V1H and ATP6V1B2 or ATP6V1D and ATP6V1F and ATP6V1G3 and ATP6V1B1 and ATP6V1E2 and ATP6V1H and ATP6V1C1 and ATP6V1A or ATP6V1D and ATP6V1H and ATP6V1F and ATP6V1G2 and ATP6V1C2 and ATP6V1B1 and ATP6V1A and ATP6V1E2 or ATP6V1D and ATP6V1F and ATP6V1C1 and ATP6V1G2 and ATP6V1A and ATP6V1H and ATP6V1E2 and ATP6V1B2 or ATP6V1D and ATP6V1G2 and ATP6V1F and ATP6V1B1 and ATP6V1H and ATP6V1E1 and ATP6V1A and ATP6V1C1 or ATP6V1D and ATP6V1H and ATP6V1G2 and ATP6V1F and ATP6V1E1 and ATP6V1C2 and ATP6V1B1 and ATP6V1A or ATP6V1D and ATP6V1H and ATP6V1F and ATP6V1G3 and ATP6V1E1 and ATP6V1C2 and ATP6V1A and ATP6V1B2 or ATP6V1D and ATP6V1F and ATP6V1E2 and ATP6V1G3 and ATP6V1H and ATP6V1C1 and ATP6V1A and ATP6V1B2 or ATP6V1D and ATP6V1F and ATP6V1G3 and ATP6V1C2 and ATP6V1E1 and ATP6V1A and ATP6V1H and ATP6V1B2 or ATP6V1D and ATP6V1F and ATP6V1G2 and ATP6V1B1 and ATP6V1H and ATP6V1E1 and ATP6V1C1 and ATP6V1A or ATP6V1D and ATP6V1G2 and ATP6V1F and ATP6V1B1 and ATP6V1A and ATP6V1H and ATP6V1E2 and ATP6V1C1 or ATP6V1D and ATP6V1H and ATP6V1F and ATP6V1C2 and ATP6V1B1 and ATP6V1A and ATP6V1G1 and ATP6V1E2 or ATP6V1D and ATP6V1H and ATP6V1G2 and ATP6V1F and ATP6V1C1 and ATP6V1B1 and ATP6V1A and ATP6V1E2 or ATP6V1D and ATP6V1G2 and ATP6V1F and ATP6V1H and ATP6V1E1 and ATP6V1A and ATP6V1B2 and ATP6V1C1 or ATP6V1D and ATP6V1F and ATP6V1C2 and ATP6V1B1 and ATP6V1E2 and ATP6V1G3 and ATP6V1H and ATP6V1A or ATP6V1D and ATP6V1H and ATP6V1G2 and ATP6V1F and ATP6V1B1 and ATP6V1A and ATP6V1E2 and ATP6V1C1 or ATP6V1D and ATP6V1F and ATP6V1C2 and ATP6V1G3 and ATP6V1H and ATP6V1E1 and ATP6V1A and ATP6V1B2 or ATP6V1D and ATP6V1F and ATP6V1G2 and ATP6V1E1 and ATP6V1A and ATP6V1H and ATP6V1B2 and ATP6V1C1 or ATP6V1D and ATP6V1F and ATP6V1C2 and ATP6V1B1 and ATP6V1G3 and ATP6V1E1 and ATP6V1A and ATP6V1H or ATP6V1D and ATP6V1F and ATP6V1G3 and ATP6V1A and ATP6V1H and ATP6V1E2 and ATP6V1C1 and ATP6V1B2 or ATP6V1D and ATP6V1F and ATP6V1G2 and ATP6V1C2 and ATP6V1B1 and ATP6V1E2 and ATP6V1H and ATP6V1A or ATP6V1D and ATP6V1G2 and ATP6V1F and ATP6V1C2 and ATP6V1A and ATP6V1H and ATP6V1E2 and ATP6V1B2 or ATP6V1D and ATP6V1F and ATP6V1G2 and ATP6V1A and ATP6V1H and ATP6V1E2 and ATP6V1C1 and ATP6V1B2 or ATP6V1D and ATP6V1F and ATP6V1G3 and ATP6V1C1 and ATP6V1B1 and ATP6V1A and ATP6V1H and ATP6V1E2 or ATP6V1D and ATP6V1F and ATP6V1B1 and ATP6V1E2 and ATP6V1G3 and ATP6V1H and ATP6V1C1 and ATP6V1A or ATP6V1D and ATP6V1G2 and ATP6V1F and ATP6V1C2 and ATP6V1H and ATP6V1E1 and ATP6V1A and ATP6V1B2 or ATP6V1D and ATP6V1H and ATP6V1F and ATP6V1G3 and ATP6V1E1 and ATP6V1B1 and ATP6V1A and ATP6V1C1 or ATP6V1D and ATP6V1F and ATP6V1H and ATP6V1G3 and ATP6V1C2 and ATP6V1B1 and ATP6V1E2 and ATP6V1A or ATP6V1D and ATP6V1F and ATP6V1G3 and ATP6V1C2 and ATP6V1B1 and ATP6V1E1 and ATP6V1A and ATP6V1H or ATP6V1D and ATP6V1F and ATP6V1E1 and ATP6V1A and ATP6V1H and ATP6V1G1 and ATP6V1C1 and ATP6V1B2 or ATP6V1D and ATP6V1F and ATP6V1B1 and ATP6V1E2 and ATP6V1G3 and ATP6V1H and ATP6V1A and ATP6V1C1 or ATP6V1D and ATP6V1F and ATP6V1G2 and ATP6V1B1 and ATP6V1E2 and ATP6V1H and ATP6V1C1 and ATP6V1A or ATP6V1D and ATP6V1H and ATP6V1F and ATP6V1G3 and ATP6V1E1 and ATP6V1C1 and ATP6V1A and ATP6V1B2 or ATP6V1D and ATP6V1H and ATP6V1F and ATP6V1C1 and ATP6V1A and ATP6V1G1 and ATP6V1E2 and ATP6V1B2 or ATP6V1D and ATP6V1F and ATP6V1G2 and ATP6V1B1 and ATP6V1A and ATP6V1H and ATP6V1E2 and ATP6V1C1 or ATP6V1D and ATP6V1H and ATP6V1F and ATP6V1G3 and ATP6V1A and ATP6V1E2 and ATP6V1C1 and ATP6V1B2 or ATP6V1D and ATP6V1H and ATP6V1F and ATP6V1E1 and ATP6V1G2 and ATP6V1C2 and ATP6V1A and ATP6V1B2 or ATP6V1D and ATP6V1F and ATP6V1G3 and ATP6V1H and ATP6V1E1 and ATP6V1C1 and ATP6V1A and ATP6V1B2 or ATP6V1D and ATP6V1H and ATP6V1F and ATP6V1E1 and ATP6V1B1 and ATP6V1A and ATP6V1G3 and ATP6V1C1 or ATP6V1D and ATP6V1H and ATP6V1F and ATP6V1B1 and ATP6V1G2 and ATP6V1E2 and ATP6V1A and ATP6V1C1 or ATP6V1D and ATP6V1G2 and ATP6V1F and ATP6V1C2 and ATP6V1B1 and ATP6V1H and ATP6V1E1 and ATP6V1A or ATP6V1D and ATP6V1F and ATP6V1G2 and ATP6V1B1 and ATP6V1E1 and ATP6V1A and ATP6V1H and ATP6V1C1 or ATP6V1D and ATP6V1G2 and ATP6V1F and ATP6V1C2 and ATP6V1B1 and ATP6V1E2 and ATP6V1H and ATP6V1A or ATP6V1D and ATP6V1F and ATP6V1G3 and ATP6V1B1 and ATP6V1E1 and ATP6V1A and ATP6V1H and ATP6V1C1 or ATP6V1D and ATP6V1F and ATP6V1G3 and ATP6V1B1 and ATP6V1E2 and ATP6V1H and ATP6V1A and ATP6V1C1 or ATP6V1D and ATP6V1F and ATP6V1E1 and ATP6V1B1 and ATP6V1A and ATP6V1H and ATP6V1G1 and ATP6V1C1 or ATP6V1D and ATP6V1H and ATP6V1F and ATP6V1E1 and ATP6V1G2 and ATP6V1A and ATP6V1C1 and ATP6V1B2 or ATP6V1D and ATP6V1F and ATP6V1G3 and ATP6V1E1 and ATP6V1C1 and ATP6V1A and ATP6V1H and ATP6V1B2 or ATP6V1D and ATP6V1H and ATP6V1F and ATP6V1E1 and ATP6V1C1.
- H+ [cytosol] + N-acetylneuraminate [cytosol] <=> H+ [lysosome] + N-acetylneuraminate [lysosome]. N-acetylneuraminate transport into lysososme, encoded by SLC17A5.
- H+ [cytosol] + D-glucuronate [cytosol] <=> H+ [lysosome] + D-glucuronate [lysosome]. Glucuronate transport into lysososme, encoded by SLC17A5.
- H+ [cytosol] + L-iduronate [cytosol] <=> H+ [lysosome] + L-iduronate [lysosome]. Iduronate transport into lysososme, encoded by SLC17A5.
- adenine [lysosome] <=> adenine [cytosol]. Adenine facilated transport from lysosome, encoded by SLC29A3.
- adenosine [lysosome] <=> adenosine [cytosol]. Adenosine facilated transport from lysosome, encoded by SLC29A3.
- cytidine [lysosome] <=> cytidine [cytosol]. Cytidine facilated transport from lysosome, encoded by SLC29A3.
- guanosine [lysosome] <=> guanosine [cytosol]. Guanosine facilated transport from lysosome, encoded by SLC29A3.
- hypoxanthine [lysosome] <=> hypoxanthine [cytosol]. Hypoxanthine facilated transport from lysosome, encoded by SLC29A3.
- inosine [lysosome] <=> inosine [cytosol]. Inosine facilated transport from lysosome, encoded by SLC29A3.
- thymidine [lysosome] <=> thymidine [cytosol]. Thymidine facilated transport from lysosome, encoded by SLC29A3.
- uridine [lysosome] <=> uridine [cytosol]. Uridine facilated transport from lysosome, encoded by SLC29A3.
- H+ [lysosome] + gamma-aminobutyric acid [lysosome] <=> H+ [cytosol] + gamma-aminobutyric acid [cytosol]. 4-aminobutyrate reversible transport in via proton symport (lysosome), encoded by SLC36A1.
- H+ [lysosome] + L-alanine [lysosome] <=> H+ [cytosol] + L-alanine [cytosol]. L-alanine reversible transport via proton symport (lysosome), encoded by SLC36A1.
- H+ [lysosome] + D-alanine [lysosome] <=> H+ [cytosol] + D-alanine [cytosol]. D-alanine transport via proton symport (lysosome), encoded by SLC36A1.
- H+ [lysosome] + glycine [lysosome] <=> H+ [cytosol] + glycine [cytosol]. Glycine reversible transport via proton symport (lysosome), encoded by SLC36A1.
- H+ [lysosome] + D-proline [lysosome] <=> H+ [cytosol] + D-proline [cytosol]. D-proline reversible transport via proton symport (lysosome), encoded by SLC36A1.
- H+ [lysosome] + L-proline [lysosome] <=> H+ [cytosol] + L-proline [cytosol]. L-proline reversible transport via proton symport (lysosome), encoded by SLC36A1.
- 10-formyltetrahydrofolate-[Glu](5) [cytosol] => 10-formyltetrahydrofolate-[Glu](5) [lysosome]. 5-glutamyl-10FTHF transport, lysosomal, no gene assigned.
- 10-formyltetrahydrofolate-[Glu](6) [cytosol] => 10-formyltetrahydrofolate-[Glu](6) [lysosome]. 6-glutamyl-10FTHF transport, lysosomal, no gene assigned.
- 10-formyltetrahydrofolate-[Glu](7) [cytosol] => 10-formyltetrahydrofolate-[Glu](7) [lysosome]. 7-glutamyl-10FTHF transport, lysosomal, no gene assigned.
- 10-Formyltetrahydrofolate [cytosol] <=> 10-Formyltetrahydrofolate [lysosome]. 10-Formyltetrahydrofolate lysosomal transport via diffusion, no gene assigned.
- pentaglutamyl folate (DHF) [cytosol] => pentaglutamyl folate (DHF) [lysosome]. 5-glutamyl-DHF transport, lysosomal, no gene assigned.
- pentaglutamyl folate (THF) [cytosol] => pentaglutamyl folate (THF) [lysosome]. 5-glutamyl-THF transport, lysosomal, no gene assigned.
- hexaglutamyl folate (DHF) [cytosol] => hexaglutamyl folate (DHF) [lysosome]. 6-glutamyl-DHF transport, lysosomal, no gene assigned.
- hexaglutamyl folate (THF) [cytosol] => hexaglutamyl folate (THF) [lysosome]. 6-glutamyl-THF transport, lysosomal, no gene assigned.
- heptaglutamyl folate (DHF) [cytosol] => heptaglutamyl folate (DHF) [lysosome]. 7-glutamyl-DHF transport, lysosomal, no gene assigned.
- heptaglutamyl folate (THF) [cytosol] => heptaglutamyl folate (THF) [lysosome]. 7-glutamyl-THF transport, lysosomal, no gene assigned.
- alpha GalNAc globoside [cytosol] <=> alpha GalNAc globoside [lysosome]. Acgagbside hs intracellular transport, no gene assigned.
- N-acetyl-D-galactosamine [lysosome] => N-acetyl-D-galactosamine [cytosol]. N-acetyl-galactosamine lysosomal efflux, no gene assigned.
- N-acetyl-D-glucosamine [lysosome] => N-acetyl-D-glucosamine [cytosol]. N-acetyl-glucosamine lysosomal efflux, no gene assigned.
- beta GalNAc globoside [cytosol] <=> beta GalNAc globoside [lysosome]. Acgbgbside hs intracellular transport, no gene assigned.
- Choline phosphate [cytosol] <=> Choline phosphate [lysosome]. Choline phosphate intracellular transport, no gene assigned.
- CoA [cytosol] <=> CoA [lysosome]. CoA transport in lysosome via diffusion, no gene assigned.
- chondroitin sulfate A (GalNAc4S-GlcA) proteoglycan [extracellular space] => chondroitin sulfate A (GalNAc4S-GlcA) proteoglycan [lysosome]. Chondroitin sulfate A transport, extracellular to lysosome, no gene assigned.
- chondroitin sulfate B / dermatan sulfate (IdoA2S-GalNAc4S) proteoglycan [extracellular space] => chondroitin sulfate B / dermatan sulfate (IdoA2S-GalNAc4S) proteoglycan [lysosome]. Chondroitin sulfate B transport, extracellular to lysosome, no gene assigned.
- chondroitin sulfate C (GalNAc6S-GlcA) proteoglycan [extracellular space] => chondroitin sulfate C (GalNAc6S-GlcA) proteoglycan [lysosome]. Chondroitin sulfate C transport, extracellular to lysosome, no gene assigned.
- chondroitin sulfate D (GlcNAc6S-GlcA2S) proteoglycan [extracellular space] => chondroitin sulfate D (GlcNAc6S-GlcA2S) proteoglycan [lysosome]. Chondroitin sulfate D transport, extracellular to lysosome, no gene assigned.
- chondroitin sulfate E (GalNAc4,6diS-GlcA) proteoglycan [extracellular space] => chondroitin sulfate E (GalNAc4,6diS-GlcA) proteoglycan [lysosome]. Chondroitin sulfate E transport, extracellular to lysosome, no gene assigned.
- 7,8-Dihydrofolate [cytosol] <=> 7,8-Dihydrofolate [lysosome]. Dihydrofolate reversible lysosomal transport, no gene assigned.
- Digalactosylceramide [cytosol] <=> Digalactosylceramide [lysosome]. Digalside hs intracellular transport, no gene assigned.
- Dephospho-CoA [lysosome] <=> Dephospho-CoA [cytosol]. Dephospho-CoA transport from lysosome via diffusion, no gene assigned.
- formaldehyde [lysosome] <=> formaldehyde [cytosol]. Formaldehyde transport via diffusion (lysosomall), no gene assigned.
- L-fucose [lysosome] => L-fucose [cytosol]. L-fucose efflux from lysosome, no gene assigned.
- galactosyl glucosyl ceramide [cytosol] <=> galactosyl glucosyl ceramide [lysosome]. Galgluside hs intracellular transport, no gene assigned.
- D-galactosyl-N-acylsphingosine [cytosol] <=> D-galactosyl-N-acylsphingosine [lysosome]. Galactocerebroside intracellular transport, no gene assigned.
- D-galactose [lysosome] => D-galactose [cytosol]. Galactose efflux from lysosome, no gene assigned.
- globoside [cytosol] <=> globoside [lysosome]. Globoside intracellular transport, no gene assigned.
- D-glucose [lysosome] => D-glucose [cytosol]. Glucose efflux from lysosome, no gene assigned.
- L-glutamate(1-) [lysosome] => L-glutamate(1-) [cytosol]. Glutamate transport, lysosomal, no gene assigned.
- hydrogen peroxide [cytosol] <=> hydrogen peroxide [lysosome]. Hydrogen peroxide lysosomal transport via diffusion, no gene assigned.
- H2O [cytosol] <=> H2O [lysosome]. H2O transport, lysosomal, no gene assigned.
- hyaluronan [extracellular space] => hyaluronan [lysosome]. Hyaluronan transport, extracellular to lysosome (EC 3.2.1.35), no gene assigned.
- heparan sulfate proteoglycan [extracellular space] => heparan sulfate proteoglycan [lysosome]. Heparan sulfate transport, extracellular to lysosome, no gene assigned.
- keratan sulfate II (core 2-linked) [extracellular space] => keratan sulfate II (core 2-linked) [lysosome]. Keratan sulfate II (core 2) transport, extracellular to lysosome, no gene assigned.
- keratan sulfate II (core 4-linked) [extracellular space] => keratan sulfate II (core 4-linked) [lysosome]. Keratan sulfate II (core 4) transport, extracellular to lysosome, no gene assigned.
- keratan sulfate I [extracellular space] => keratan sulfate I [lysosome]. Keratan sulfate I transport, extracellular to lysosome, no gene assigned.
- lactose [cytosol] => lactose [lysosome]. Lactose transport from cytosol to lysosome (via autophagocytosis), no gene assigned.
- D-mannose [lysosome] => D-mannose [cytosol]. Mannose efflux from lysosome, no gene assigned.
- methanol [cytosol] <=> methanol [lysosome]. Methanol transporter, lysosome, no gene assigned.
- N-Acetyl-beta-D-glucosaminyl-1,2-alpha-D-mannosyl-1,3-(N-acetyl-beta-D-glucosaminyl-1,2-alpha-D-mannosyl-1,6)-(N-acetyl-beta-D-glucosaminyl-1,4)-beta-D-mannosyl-1,4-N-acetyl-beta-D-glucosaminyl-R [extracellular space] => N-Acetyl-beta-D-glucosaminyl-1,2-alpha-D-mannosyl-1,3-(N-acetyl-beta-D-glucosaminyl-1,2-alpha-D-mannosyl-1,6)-(N-acetyl-beta-D-glucosaminyl-1,4)-beta-D-mannosyl-1,4-N-acetyl-beta-D-glucosaminyl-R [lysosome]. N2m2nmasn transport, extracellular to lysosome, no gene assigned.
- R total [cytosol] <=> R total [lysosome]. Fatty acid intracellular transport, no gene assigned.
- PA6 [extracellular space] => PA6 [lysosome]. S2l2fn2m2masn transport, extracellular to lysosome, no gene assigned.
- de-Fuc form of PA6 [extracellular space] => de-Fuc form of PA6 [lysosome]. S2l2n2m2masn transport, extracellular to lysosome, no gene assigned.
- sulfatide galactocerebroside [cytosol] <=> sulfatide galactocerebroside [lysosome]. Sgalside hs intracellular transport, no gene assigned.
- sulfate [lysosome] <=> sulfate [cytosol]. Sulfate transport (lysosome), no gene assigned.
- Sphingosine [cytosol] <=> Sphingosine [lysosome]. Sphingosine intracellular transport, no gene assigned.
- sphingomyelin [cytosol] <=> sphingomyelin [lysosome]. Sphingomyelin intracellular transport, no gene assigned.
- 5,6,7,8-Tetrahydrofolate [cytosol] <=> 5,6,7,8-Tetrahydrofolate [lysosome]. 5,6,7,8-Tetrahydrofolate transport, diffusion, lysosomal, no gene assigned.
- UDP-N-acetyl-D-galactosamine [cytosol] <=> UDP-N-acetyl-D-galactosamine [lysosome]. Udpacgal intracellular transport, no gene assigned.
- UDP [cytosol] <=> UDP [lysosome]. Udp intracellular transport, no gene assigned.
- aldehydo-D-xylose [lysosome] => aldehydo-D-xylose [cytosol]. Xylose efflux from lysosome, no gene assigned.

Genes: ATP6V0B, ATP6V0C, ATP6V0A4, ATP6V0E1, ATP6V0D2, ATP6V0D1, ATP6V0A1, TCIRG1, ATP6V0A2, ATP6V1D, ATP6V1F, ATP6V1G1, ATP6V1E1, ATP6V1C1, ATP6V1A, ATP6V1H, ATP6V1B2, ATP6V1G3, ATP6V1B1, ATP6V1E2, ATP6V1G2, ATP6V1C2, SLC17A5, SLC29A3, SLC36A1

Subsystem: Transport, Lysosomal